Gut microbiome atlas model msp_1139: Glycolysis / Gluconeogenesis
Organism: [Clostridium] sp. CAG:389 (metagenomic species pangenome msp_1139)
15 reactions.
The model file names no subsystems; reactions are grouped by the subsystem or pathway that their identifiers have in BiGG, VMH, KEGG or MetaCyc, so a group may be only a fragment of its pathway.

- 2-Phospho-D-glycerate <=> H2O + Phosphoenolpyruvate in the cytosol. 2-Phospho-D-glycerate hydro-lyase (EC 4.2.1.11), no gene assigned.
- ADP + Phosphoenolpyruvate => ATP + Pyruvate in the cytosol. ATP:pyruvate O2-phosphotransferase (EC 2.7.1.40), no gene assigned.
- Pyruvate + TPP + H+ => CO2 + 2-Hydroxyethyl-ThPP in the cytosol. pyruvate:thiamin diphosphate acetaldehydetransferase (EC 1.2.4.1, 2.2.1.6, 4.1.1.1), no gene assigned.
- NADH + Pyruvate + H+ => NAD + L-Lactate in the cytosol. (S)-Lactate:NAD+ oxidoreductase (EC 1.1.1.27), no gene assigned.
- CoA + Pyruvate + 2 Oxidizedferredoxin => CO2 + Acetyl-CoA + 2 H+ + 2 Reducedferredoxin in the cytosol. pyruvate:ferredoxin 2-oxidoreductase (CoA-acetylating) (EC 1.2.7.1), no gene assigned.
- NAD + Ethanol <=> NADH + H+ + Acetaldehyde in the cytosol. Ethanol:NAD+ oxidoreductase (EC 1.1.1.1, 1.1.1.71), no gene assigned.
- Glucose-1-phosphate <=> D-glucose-6-phosphate in the cytosol. alpha-D-Glucose 1-phosphate 1,6-phosphomutase (EC 5.4.2.2, 5.4.2.5), no gene assigned.
- D-glucose-6-phosphate <=> beta-D-Glucose 6-phosphate in the cytosol. alpha-D-Glucose 6-phosphate ketol-isomerase (EC 5.1.3.15, 5.3.1.9), no gene assigned.
- beta-D-Glucose 6-phosphate <=> D-fructose-6-phosphate in the cytosol. beta-D-Glucose 6-phosphate ketol-isomerase (EC 5.3.1.9), no gene assigned.
- Glyceraldehyde3-phosphate <=> Glycerone-phosphate in the cytosol. D-Glyceraldehyde-3-phosphate ketol-isomerase (EC 5.3.1.1), no gene assigned.
- NAD + Phosphate + Glyceraldehyde3-phosphate <=> NADH + 1,3-Bisphospho-D-glycerate in the cytosol. D-Glyceraldehyde-3-phosphate:NAD+ oxidoreductase(phosphorylating) (EC 1.2.1.12, 1.2.1.13, 1.2.1.59), no gene assigned.
- ADP + 1,3-Bisphospho-D-glycerate => ATP + H+ + 3-Phosphoglycerate in the cytosol. ATP:3-phospho-D-glycerate 1-phosphotransferase (EC 2.7.2.3), no gene assigned.
- 2-Phospho-D-glycerate <=> 3-Phosphoglycerate in the cytosol. 2-Phospho-D-glycerate 2,3-phosphomutase (EC 5.4.2.1, 5.4.2.4), no gene assigned.
- D-Glucose <=> beta-D-Glucose in the cytosol. alpha-D-Glucose 1-epimerase (EC 5.1.3.3), no gene assigned.
- ATP + beta-D-Glucose => ADP + beta-D-Glucose 6-phosphate in the cytosol. ATP:D-glucose 6-phosphotransferase (EC 2.7.1.1, 2.7.1.2), no gene assigned.